# Cardiolipin Biosynthesis CL(i-16:0/i-16:0/22:0/a-25:0) (PW546308)

Organism: Mus musculus
Category: Metabolic
Propagated by homology from PW467073

## Summary
Cardiolipin (CL) is an important component of the inner mitochondrial membrane where it constitutes about 20% of the total lipid composition. It is essential for the optimal function of numerous enzymes that are involved in mitochondrial energy metabolism (Wikipedia). Cardiolipin biosynthesis occurs mainly in the mitochondria, but there also exists an alternative synthesis route for CDP-diacylglycerol that takes place in the endoplasmic reticulum. This second route may supplement this pathway. All membrane-localized enzymes are coloured dark green in the image. First, dihydroxyacetone phosphate (or glycerone phosphate) from glycolysis is used by the cytosolic enzyme glycerol-3-phosphate dehydrogenase [NAD(+)] to synthesize sn-glycerol 3-phosphate. Second, the mitochondrial outer membrane enzyme glycerol-3-phosphate acyltransferase esterifies an acyl-group to the sn-1 position of sn-glycerol 3-phosphate to form 1-acyl-sn-glycerol 3-phosphate (lysophosphatidic acid or LPA). Third, the enzyme 1-acyl-sn-glycerol-3-phosphate acyltransferase converts LPA into phosphatidic acid (PA or 1,2-diacyl-sn-glycerol 3-phosphate) by esterifying an acyl-group to the sn-2 position of the glycerol backbone. PA is then transferred to the inner mitochondrial membrane to continue cardiolipin synthesis. Fourth, magnesium-dependent phosphatidate cytidylyltransferase catalyzes the conversion of PA into CDP-diacylglycerol. Fifth, CDP-diacylglycerol--glycerol-3-phosphate 3-phosphatidyltransferase synthesizes phosphatidylglycerophosphate (PGP). Sixth, phosphatidylglycerophosphatase and protein-tyrosine phosphatase dephosphorylates PGP to form phosphatidylglycerol (PG). Last, cardiolipin synthase catalyzes the synthesis of cardiolipin by transferring a phosphatidyl group from a second CDP-diacylglycerol to PG. It requires a divalent metal cation cofactor.

## Reactions among these elements
1. Dihydroxyacetone phosphate + NADH => Glycerol 3-phosphate + NAD; catalyst: Glycerol-3-phosphate dehydrogenase [NAD(+)], cytoplasmic (Gpd1)

## Proteins
Glycerol-3-phosphate dehydrogenase [NAD(+)], cytoplasmic (Gpd1, P13707); Glycerol-3-phosphate dehydrogenase [NAD(+)], cytoplasmic (Gpd1, Q5DTS5); 1-Acyl-sn-glycerol-3-phosphate acyltransferase epsilon (Agpat5, Q9D1E8); 1-acyl-sn-glycerol-3-phosphate acyltransferase epsilon (Agpat5, Q8CGN6); Phosphatidate cytidylyltransferase 2 (Cds2, Q99L43); Phosphatidate cytidylyltransferase 2 (Cds2, Q6NSU1); CDP-diacylglycerol--glycerol-3-phosphate 3-phosphatidyltransferase, mitochondrial (Pgs1, Q8BHF7); CDP-diacylglycerol--glycerol-3-phosphate 3-phosphatidyltransferase, mitochondrial (Pgs1, Q8R4R7); Phosphatidylglycerophosphatase and protein-tyrosine phosphatase 1 (Ptpmt1, Q66GT5); Phosphatidylglycerophosphatase and protein-tyrosine phosphatase 1 (Ptpmt1, Q9D622); Glycerol-3-phosphate acyltransferase; Cardiolipin synthase

## Genes in the diagram
Gpam, Crls1

## Metabolites
CDP-DG(i-16:0/i-16:0); Coenzyme A; Cytidine monophosphate; Cytidine triphosphate; Dihydroxyacetone phosphate; Glycerol 3-phosphate; Hydrogen Ion; Isohexadecanoyl-CoA; NAD; NADH; PG(16:0/16:0); Phosphate; Pyrophosphate; Water